Peptidoglycan biosynthesis - Streptococcus thermophilus LMD-9
KEGG pathway ste00550
Organism: Streptococcus thermophilus LMD-9 (Prokaryotes > Bacteria > Bacilli > Streptococcus)
Derived from the reference map by orthology, which does not show that the pathway is active here.
Class: Metabolism > Glycan biosynthesis and metabolism

## Reactions
- UDP-N-acetyl-alpha-D-glucosamine => UDP-N-acetyl-3-(1-carboxyvinyl)-D-glucosamine. Phosphoenolpyruvate + UDP-N-acetyl-alpha-D-glucosamine <=> UDP-N-acetyl-3-(1-carboxyvinyl)-D-glucosamine + Orthophosphate (R00660, EC 2.5.1.7). Catalysed by UDP-N-acetylglucosamine 1-carboxyvinyltransferase: STER_1519, STER_1123.
- UDP-N-acetyl-3-(1-carboxyvinyl)-D-glucosamine => UDP-N-acetylmuramate. UDP-N-acetylmuramate + NAD+ <=> UDP-N-acetyl-3-(1-carboxyvinyl)-D-glucosamine + NADH + H+ (R03191, EC 1.3.1.98). Catalysed by UDP-N-acetylmuramate dehydrogenase: STER_1497.
- UDP-N-acetylmuramate => UDP-N-acetylmuramoyl-L-alanine. ATP + UDP-N-acetylmuramate + L-Alanine <=> ADP + Orthophosphate + UDP-N-acetylmuramoyl-L-alanine (R03193, EC 6.3.2.8). Catalysed by UDP-N-acetylmuramate--alanine ligase: STER_0286.
- UDP-N-acetylmuramoyl-L-alanine => UDP-N-acetylmuramoyl-L-alanyl-D-glutamate. ATP + UDP-N-acetylmuramoyl-L-alanine + D-Glutamate <=> ADP + Orthophosphate + UDP-N-acetylmuramoyl-L-alanyl-D-glutamate (R02783, EC 6.3.2.9). Catalysed by UDP-N-acetylmuramoylalanine--D-glutamate ligase: STER_0773.
- UDP-N-acetylmuramoyl-L-alanyl-D-glutamate => UDP-N-acetylmuramoyl-L-alanyl-gamma-D-glutamyl-L-lysine. ATP + UDP-N-acetylmuramoyl-L-alanyl-D-glutamate + L-Lysine <=> ADP + Orthophosphate + UDP-N-acetylmuramoyl-L-alanyl-gamma-D-glutamyl-L-lysine (R02786, EC 6.3.2.7). Catalysed by UDP-N-acetylmuramoyl-L-alanyl-D-glutamate-L-lysine ligase: STER_0387.
- UDP-N-acetylmuramoyl-L-alanyl-gamma-D-glutamyl-L-lysine + D-Alanyl-D-alanine => UDPMurNAc(oyl-L-Ala-D-gamma-Glu-L-Lys-D-Ala-D-Ala). ATP + UDP-N-acetylmuramoyl-L-alanyl-gamma-D-glutamyl-L-lysine + D-Alanyl-D-alanine <=> ADP + Orthophosphate + UDPMurNAc(oyl-L-Ala-D-gamma-Glu-L-Lys-D-Ala-D-Ala) (R04573, EC 6.3.2.10). Catalysed by UDP-N-acetylmuramoyl-tripeptide--D-alanyl-D-alanine ligase: STER_1534.
- UDPMurNAc(oyl-L-Ala-D-gamma-Glu-L-Lys-D-Ala-D-Ala) + di-trans,poly-cis-Undecaprenyl phosphate => MurAc(oyl-L-Ala-D-gamma-Glu-L-Lys-D-Ala-D-Ala)-diphospho-undecaprenol. UDPMurNAc(oyl-L-Ala-D-gamma-Glu-L-Lys-D-Ala-D-Ala) + di-trans,poly-cis-Undecaprenyl phosphate <=> UMP + MurAc(oyl-L-Ala-D-gamma-Glu-L-Lys-D-Ala-D-Ala)-diphospho-undecaprenol (R05629, EC 2.7.8.13). Catalysed by phospho-N-acetylmuramoyl-pentapeptide-transferase: STER_1665.
- MurAc(oyl-L-Ala-D-gamma-Glu-L-Lys-D-Ala-D-Ala)-diphospho-undecaprenol => Undecaprenyl-diphospho-N-acetylmuramoyl-(N-acetylglucosamine)-L-alanyl-gamma-D-glutamyl-L-lysyl-D-alanyl-D-alanine. MurAc(oyl-L-Ala-D-gamma-Glu-L-Lys-D-Ala-D-Ala)-diphospho-undecaprenol + UDP-N-acetyl-alpha-D-glucosamine <=> Undecaprenyl-diphospho-N-acetylmuramoyl-(N-acetylglucosamine)-L-alanyl-gamma-D-glutamyl-L-lysyl-D-alanyl-D-alanine + UDP (R05662, EC 2.4.1.227). Catalysed by UDP-N-acetylglucosamine--N-acetylmuramyl-(pentapeptide) pyrophosphoryl-undecaprenol N-acetylglucosamine transferase: STER_0774.
- Undecaprenyl-diphospho-N-acetylmuramoyl-(N-acetylglucosamine)-L-alanyl-gamma-D-glutamyl-L-lysyl-D-alanyl-D-alanine => Undecaprenyl-diphospho-N-acetylmuramoyl-(N-acetylglucosamine)-L-alanyl-D-isoglutaminyl-L-lysyl-D-alanyl-D-alanine. ATP + Undecaprenyl-diphospho-N-acetylmuramoyl-(N-acetylglucosamine)-L-alanyl-gamma-D-glutamyl-L-lysyl-D-alanyl-D-alanine + Ammonia <=> ADP + Orthophosphate + Undecaprenyl-diphospho-N-acetylmuramoyl-(N-acetylglucosamine)-L-alanyl-D-isoglutaminyl-L-lysyl-D-alanyl-D-alanine (R05030, EC 6.3.5.13). Catalysed by lipid II isoglutaminyl synthase (glutamine-hydrolysing): STER_1234; lipid II isoglutaminyl synthase (glutamine-hydrolysing): STER_1233.
- Undecaprenyl-diphospho-N-acetylmuramoyl-(N-acetylglucosamine)-L-alanyl-gamma-D-glutamyl-L-lysyl-D-alanyl-D-alanine => Undecaprenyl-diphospho-N-acetylmuramoyl-(N-acetylglucosamine)-L-alanyl-gamma-D-glutamyl-L-lysyl-(L-alanyl)-D-alanyl-D-alanine. L-Alanyl-tRNA + Undecaprenyl-diphospho-N-acetylmuramoyl-(N-acetylglucosamine)-L-alanyl-gamma-D-glutamyl-L-lysyl-D-alanyl-D-alanine <=> tRNA(Ala) + Undecaprenyl-diphospho-N-acetylmuramoyl-(N-acetylglucosamine)-L-alanyl-gamma-D-glutamyl-L-lysyl-(L-alanyl)-D-alanyl-D-alanine (R08779, EC 2.3.2.10). Catalysed by serine/alanine adding enzyme: STER_1112.
- Undecaprenyl-diphospho-N-acetylmuramoyl-(N-acetylglucosamine)-L-alanyl-gamma-D-glutamyl-L-lysyl-(L-alanyl)-D-alanyl-D-alanine => Undecaprenyl-diphospho-N-acetylmuramoyl-(N-acetylglucosamine)-L-alanyl-gamma-D-glutamyl-L-lysyl-(L-alanyl-L-alanyl)-D-alanyl-D-alanine. L-Alanyl-tRNA + Undecaprenyl-diphospho-N-acetylmuramoyl-(N-acetylglucosamine)-L-alanyl-gamma-D-glutamyl-L-lysyl-(L-alanyl)-D-alanyl-D-alanine <=> tRNA(Ala) + Undecaprenyl-diphospho-N-acetylmuramoyl-(N-acetylglucosamine)-L-alanyl-gamma-D-glutamyl-L-lysyl-(L-alanyl-L-alanyl)-D-alanyl-D-alanine (R08780, EC 2.3.2.-). Catalysed by alanine adding enzyme: STER_0644, STER_0386.
- UDP-N-acetylmuramoyl-L-alanyl-gamma-D-glutamyl-meso-2,6-diaminopimelate + D-Alanyl-D-alanine => UDP-N-acetylmuramoyl-L-alanyl-D-glutamyl-6-carboxy-L-lysyl-D-alanyl-D-alanine. ATP + UDP-N-acetylmuramoyl-L-alanyl-gamma-D-glutamyl-meso-2,6-diaminopimelate + D-Alanyl-D-alanine <=> ADP + Orthophosphate + UDP-N-acetylmuramoyl-L-alanyl-D-glutamyl-6-carboxy-L-lysyl-D-alanyl-D-alanine (R04617, EC 6.3.2.10). Catalysed by UDP-N-acetylmuramoyl-tripeptide--D-alanyl-D-alanine ligase: STER_1534.
- UDP-N-acetylmuramoyl-L-alanyl-D-glutamyl-6-carboxy-L-lysyl-D-alanyl-D-alanine + di-trans,poly-cis-Undecaprenyl phosphate => Undecaprenyl-diphospho-N-acetylmuramoyl-L-alanyl-D-glutamyl-meso-2,6-diaminopimeloyl-D-alanyl-D-alanine. UDP-N-acetylmuramoyl-L-alanyl-D-glutamyl-6-carboxy-L-lysyl-D-alanyl-D-alanine + di-trans,poly-cis-Undecaprenyl phosphate <=> UMP + Undecaprenyl-diphospho-N-acetylmuramoyl-L-alanyl-D-glutamyl-meso-2,6-diaminopimeloyl-D-alanyl-D-alanine (R05630, EC 2.7.8.13). Catalysed by phospho-N-acetylmuramoyl-pentapeptide-transferase: STER_1665.
- Undecaprenyl-diphospho-N-acetylmuramoyl-L-alanyl-D-glutamyl-meso-2,6-diaminopimeloyl-D-alanyl-D-alanine => Undecaprenyl-diphospho-N-acetylmuramoyl-(N-acetylglucosamine)-L-alanyl-D-glutamyl-meso-2,6-diaminopimeloyl-D-alanyl-D-alanine. Undecaprenyl-diphospho-N-acetylmuramoyl-L-alanyl-D-glutamyl-meso-2,6-diaminopimeloyl-D-alanyl-D-alanine + UDP-N-acetyl-alpha-D-glucosamine <=> Undecaprenyl-diphospho-N-acetylmuramoyl-(N-acetylglucosamine)-L-alanyl-D-glutamyl-meso-2,6-diaminopimeloyl-D-alanyl-D-alanine + UDP (R05032, EC 2.4.1.227). Catalysed by UDP-N-acetylglucosamine--N-acetylmuramyl-(pentapeptide) pyrophosphoryl-undecaprenol N-acetylglucosamine transferase: STER_0774.
- UDP-N-acetyl-3-(1-carboxyvinyl)-D-glucosamine => UDP-N-acetylmuramate. UDP-N-acetylmuramate + NADP+ <=> UDP-N-acetyl-3-(1-carboxyvinyl)-D-glucosamine + NADPH + H+ (R03192, EC 1.3.1.98). Catalysed by UDP-N-acetylmuramate dehydrogenase: STER_1497.
- D-Alanine <=> D-Alanyl-D-alanine. ATP + 2 D-Alanine <=> ADP + Orthophosphate + D-Alanyl-D-alanine (R01150, EC 6.3.2.4). Catalysed by D-alanine-D-alanine ligase: STER_1544.
- trans,trans-Farnesyl diphosphate => di-trans,poly-cis-Undecaprenyl diphosphate. trans,trans-Farnesyl diphosphate + 8 Isopentenyl diphosphate <=> di-trans,poly-cis-Undecaprenyl diphosphate + 8 Diphosphate (R06447, EC 2.5.1.31). Catalysed by undecaprenyl diphosphate synthase: STER_0244.
- di-trans,poly-cis-Undecaprenyl diphosphate => di-trans,poly-cis-Undecaprenyl phosphate. di-trans,poly-cis-Undecaprenyl diphosphate + H2O <=> di-trans,poly-cis-Undecaprenyl phosphate + Orthophosphate (R05627, EC 3.6.1.27). Catalysed by undecaprenyl-diphosphatase: STER_0215; undecaprenyl-diphosphatase: STER_0315.

## Other genes on the map
- STER_0277: Membrane carboxypeptidase (penicillin-binding protein) [K05366; EC 2.4.99.28, 3.4.16.4]
- STER_0260: Membrane carboxypeptidase (penicillin-binding protein) [K12555; EC 2.4.99.28, 3.4.16.4]
- STER_0113: D,D-carboxypeptidase PBP3. Serine peptidase. MEROPS family S11 [K07258; EC 3.4.16.4]
- STER_0159: vanY D-Ala-D-Ala carboxypeptidase. Metallo peptidase. MEROPS family M15B [K07260; EC 3.4.17.14]
- STER_1846: Membrane carboxypeptidase (penicillin-binding protein) [K03693]
- STER_0662: Cell division protein FtsI/penicillin-binding protein 2 [K00687]
- STER_1666: Cell division protein FtsI/penicillin-binding protein 2 [K12556]
